Carbon fixation in photosynthetic organisms in Bifidobacteriaceae bacterium NR017
Subsystem of 2021361.5 (emmamglass/bacterialvaginosis_interactions), a genome-scale metabolic model of Bifidobacteriaceae bacterium NR017. It holds 3 reactions and 3 genes.
The model file names no subsystems; reactions are grouped by the subsystem or pathway that their identifiers have in BiGG, VMH, KEGG or MetaCyc, so a group may be only a fragment of its pathway.
Identifiers like gva:HMPREF0424_0902 are KEGG genes, often of other species, which seem to stand in for this genome's matching genes.

1. Transketolase, Putative, EC 2.2.1.1
   D-fructose-6-phosphate + Glyceraldehyde3-phosphate <=> D-Xylulose5-phosphate + D-Erythrose4-phosphate  (cytosol)
   Genes: gva:HMPREF0424_0902

2. Sedoheptulose 1,7-Bisphosphate D-Glyceraldehyde-3-Phosphate-Lyase, EC 4.1.2.-, 4.1.2.13
   Glycerone-phosphate + D-Erythrose4-phosphate <=> Sedoheptulose 1,7-bisphosphate  (cytosol)
   Genes: gva:HMPREF0424_0114

3. D-fructose-6-phosphate D-erythrose-4-phosphate-lyase (adding phosphate, acetyl-phosphate-forming), EC 4.1.2.22
   6-O-phosphonato-beta-D-fructofuranose + Phosphate => H2O + Acetylphosphate + D-Erythrose4-phosphate  (cytosol)
   Genes: gvg:HMPREF0421_20576

Genes: gva:HMPREF0424_0114, gva:HMPREF0424_0902, gvg:HMPREF0421_20576